One subsystem of Gut microbiome atlas model msp_0362, a genome-scale metabolic model of Clostridium saudiense (metagenomic species pangenome msp_0362): 18 reactions.
The model file names no subsystems; reactions are grouped by the subsystem or pathway that their identifiers have in BiGG, VMH, KEGG or MetaCyc, so a group may be only a fragment of its pathway.

reaction | equation | compartment | EC | gene rule | PMID
L-Serine hydro-lyase (adding indoleglycerol-phosphate) | L-Serine + indol -> H2O + L-Tryptophan | cytosol | 4.2.1.20 | - | -
L-Arogenate hydro-lyase (decarboxylating) | H+ + Pretyrosine -> H2O + CO2 + L-Phenylalanine | cytosol | 4.2.1.51, 4.2.1.91 | - | -
Phosphoenolpyruvate:D-erythrose-4-phosphate | H2O + Phosphoenolpyruvate + D-Erythrose4-phosphate -> Phosphate + H+ + DAHP | cytosol | 2.5.1.54, 4.1.2.15 | - | -
2-Dehydro-3-deoxy-D-arabino-heptonate 7-phosphate phosphate-lyase | DAHP -> Phosphate + H+ + 5-Dehydroquinate | cytosol | 4.2.3.4, 4.6.1.3 | - | -
3-Dehydroquinate hydro-lyase | 5-Dehydroquinate -> H2O + 3-Dehydroshikimate | cytosol | 4.2.1.10 | - | -
Shikimate:NADP+ 5-oxidoreductase | NADP + Shikimate <-> NADPH + H+ + 3-Dehydroshikimate | cytosol | 1.1.1.25, 1.1.1.282 | - | -
(1S,2R)-1-C-(indol-3-yl)glycerol 3-phosphate | Glyceraldehyde3-phosphate + indol -> Indoleglycerol phosphate | cytosol | 4.1.2.8, 4.2.1.20 | - | -
ATP:shikimate 3-phosphotransferase | ATP + Shikimate -> ADP + 3-phosphoshikimate | cytosol | 2.7.1.71 | - | -
Phosphoenolpyruvate:3-phosphoshikimate | Phosphoenolpyruvate + 3-phosphoshikimate <-> Phosphate + H+ + 5-O--1-Carboxyvinyl-3-phosphoshikimate | cytosol | 2.5.1.19 | - | -
5-O-(1-Carboxyvinyl)-3-phosphoshikimate phosphate-lyase | 5-O--1-Carboxyvinyl-3-phosphoshikimate -> Phosphate + H+ + Chorismate | cytosol | 4.2.3.5 | - | -
Chorismate pyruvate-lyase (amino-accepting) | NH3 + Chorismate -> H2O + Pyruvate + H+ + Anthranilate | cytosol | 4.1.3.27 | - | -
N-(5-Phospho-D-ribosyl)anthranilate:pyrophosphate | Anthranilate + PRPP -> PPi + N-5-phosphoribosyl-anthranilate | cytosol | 2.4.2.18 | - | -
N-(5-Phospho-beta-D-ribosyl)anthranilate ketol-isomerase | N-5-phosphoribosyl-anthranilate <-> 1-(2-carboxyphenylamino)-1-deoxyribulose 5-phosphate | cytosol | 5.3.1.24 | - | -
1-(2-Carboxyphenylamino)-1-deoxy-D-ribulose-5-phosphate | H+ + 1-(2-carboxyphenylamino)-1-deoxyribulose 5-phosphate -> H2O + CO2 + Indoleglycerol phosphate | cytosol | 4.1.1.48 | - | -
Chorismate pyruvate-lyase (amino-accepting) | L-Glutamine + Chorismate -> Pyruvate + L-Glutamate + H+ + Anthranilate | cytosol | 4.1.3.27 | - | -
Chorismate pyruvatemutase | Chorismate -> Prephenate | cytosol | 5.4.99.5 | - | -
Prephenate hydro-lyase (decarboxylating) | H+ + Prephenate -> H2O + CO2 + Phenylpyruvate | cytosol | 4.2.1.51, 4.2.1.91 | - | -
Prephenate:NAD+ oxidoreductase(decarboxylating) | NAD + Prephenate -> NADH + CO2 + p-hydroxyphenylpyruvate | cytosol | 1.3.1.12, 1.3.1.43, 1.3.1.52 | - | -

Subsystem: Phenylalanine, tyrosine and tryptophan biosynthesis